Xylan Metabolism in an organism or community that the file does not name
Subsystem of SRR9275516.asm1 (Gibbons-Lab/2021_microbiome_course_data), a genome-scale metabolic model of an organism or community that the file does not name. It holds 4 reactions and 2 genes.
The model file names no subsystems; reactions are grouped by the subsystem or pathway that their identifiers have in BiGG, VMH, KEGG or MetaCyc, so a group may be only a fragment of its pathway.

- H2O + Xylan (4 backbone units, 1 glcur side chain) <=> D-Glucuronate + Xylotetraose in the cytosol. Alpha-glucuronidase, de-branching xylan, no gene assigned. MetaNetX MNXR100232.
- 3 H2O + Xylotetraose <=> 4 D-Xylose in the cytosol. Exo-xylosidase, encoded by k141_11_10 or k141_11_13. MetaNetX MNXR105258.
- 2 H2O + Xylotriose <=> 3 D-Xylose in the cytosol. Exo-xylosidase, encoded by k141_11_10 or k141_11_13. MetaNetX MNXR105259.
- H2O + Xylobiose <=> 2 D-Xylose in the cytosol. Exo-xylosidase, encoded by k141_11_10 or k141_11_13. MetaNetX MNXR105260.